One subsystem of AGORA2 Escherichia coli PA31, a genome-scale metabolic model of Escherichia coli PA31, version 2.01: 23 reactions and 31 genes.

reaction | equation | compartment | EC | gene rule | PMID
aconitase (half-reaction A, Citrate hydro-lyase) | Citrate <-> cis-Aconitate + Water | cytosol | 4.2.1.3 | ECPA31_RS23870 or (ECPA31_RS16395 and ECPA31_RS16395) | -
aconitase (half-reaction B, Isocitrate hydro-lyase) | cis-Aconitate + Water <-> Isocitrate | cytosol | 4.2.1.3 | ECPA31_RS23870 or (ECPA31_RS16395 and ECPA31_RS16395) | -
isocitrate dehydrogenase NAD irreversible | Isocitrate + Nicotinamide adenine dinucleotide -> 2-Oxoglutarate + Carbon dioxide + Nicotinamide adenine dinucleotide - reduced | cytosol | - | - | -
2-oxoglutarate dehydrogenase | 2-Oxoglutarate + proton + Thiamine diphosphate -> 3-Carboxy-1-hydroxypropyl-ThPP + Carbon dioxide | cytosol | 1.2.4.2 | 1005502.3.206_13.peg or 1005502.3.804_11.peg or 1005502.3.805_12.peg | -
3-Carboxy-1-hydroxypropyl-ThPP:lipoamide | 3-Carboxy-1-hydroxypropyl-ThPP + lipoamide <-> S-Succinyldihydrolipoamide + Thiamine diphosphate | cytosol | 1.2.4.2 | 1005502.3.206_13.peg or 1005502.3.804_11.peg or 1005502.3.805_12.peg | -
Isocitrate Dehydrogenase (NADP) | Isocitrate + Nicotinamide adenine dinucleotide phosphate -> 2-Oxoglutarate + Carbon dioxide + Nicotinamide adenine dinucleotide phosphate - reduced | cytosol | 1.1.1.42 | 1005502.3.1487_7.peg | -
Isocitrate lyase | Isocitrate -> glyoxylate + Succinate | cytosol | 4.1.3.1 | 1005502.3.4796_41.peg | -
succinate dehydrogenase | Flavin adenine dinucleotide oxidized + Succinate -> Flavin adenine dinucleotide reduced + Fumarate | cytosol | - | - | -
fumarate reductase | Fumarate + Menaquinol 8 -> Menaquinone 8 + Succinate | cytosol | 1.3.99.1 | 1005502.3.4954_26.peg or 1005502.3.4955_24.peg | -
succinate dehydrogenase (irreversible) (menaquinone8) | Menaquinone 8 + Succinate -> Fumarate + Menaquinol 8 | cytosol | - | 1005502.3.799_29.peg or 1005502.3.800_33.peg | -
fumarate reductase | 2-Demethylmenaquinol 8 + Fumarate -> 2-Demethylmenaquinone 8 + Succinate | cytosol | 1.3.99.1 | 1005502.3.4954_26.peg or 1005502.3.4955_24.peg | -
succinate dehydrogenase (irreversible) | Ubiquinone-8 + Succinate -> Fumarate + Ubiquinol-8 | cytosol | 1.3.5.2 | 1005502.3.799_29.peg or 1005502.3.800_33.peg | -
fumarate reductase | Fumarate + Ubiquinol-8 -> Ubiquinone-8 + Succinate | cytosol | 1.3.99.1 | - | -
succinyl-CoA synthetase (ADP-forming) | ATP + Coenzyme A + Succinate <-> ADP + hydrogenphosphate + Succinyl-CoA | cytosol | 6.2.1.5 | 1005502.3.806_21.peg or 1005502.3.807_20.peg | -
succinyl-CoA:enzyme N6-(dihydrolipoyl)lysine S-succinyltransferase, irreversible | dihydrolipoamide + Succinyl-CoA -> S-Succinyldihydrolipoamide + Coenzyme A | cytosol | - | 1005502.3.206_13.peg or 1005502.3.804_11.peg or 1005502.3.805_12.peg | -
Fumarase | Fumarate + Water <-> L-malate | cytosol | 4.2.1.2 | 1005502.3.2051_36.peg or 1005502.3.2052_34.peg or 1005502.3.4922_35.peg or 1005502.3.4939_36.peg or 1005502.3.811_37.peg | -
(S)-Malate:FAD oxidoreductase, irreversible | Flavin adenine dinucleotide oxidized + L-malate -> Flavin adenine dinucleotide reduced + Oxaloacetate | cytosol | - | ECPA31_RS10995 | -
Malate Dehydrogenase | L-malate + Nicotinamide adenine dinucleotide <-> proton + Nicotinamide adenine dinucleotide - reduced + Oxaloacetate | cytosol | 1.1.1.299, 1.1.1.37 | 1005502.3.3955_38.peg | -
Oxaloacetate synthase, reversible | Citrate + Coenzyme A + proton <-> Acetyl-CoA + Water + Oxaloacetate | cytosol | 2.3.3.1, 2.3.3.3, 4.1.3.7 | 1005502.3.797.peg | -
phosphoenolpyruvate carboxykinase | ATP + Oxaloacetate -> ADP + Carbon dioxide + Phosphoenolpyruvate | cytosol | 4.1.1.49 | - | -
malic enzyme (NAD) | L-malate + Nicotinamide adenine dinucleotide -> Carbon dioxide + Nicotinamide adenine dinucleotide - reduced + Pyruvate | cytosol | 1.1.1.38 | ECPA31_RS15550 | -
Citrate Lyase | Citrate -> Acetate + Oxaloacetate | cytosol | 4.1.3.6 | ECPA31_RS21480 or ECPA31_RS21485 or ECPA31_RS21475 | -
succinate dehyrdogenase | Flavin adenine dinucleotide reduced + Ubiquinone-8 <-> Flavin adenine dinucleotide oxidized + Ubiquinol-8 | cytosol | 1.3.99.1 | ((ECPA31_RS21020 or ECPA31_RS01230) and (ECPA31_RS01235 or ECPA31_RS21015)) or ECPA31_RS0125405 or ECPA31_RS21025 | -

Genes: 1005502.3.206_13.peg, 1005502.3.804_11.peg, 1005502.3.805_12.peg, ECPA31_RS23870, ECPA31_RS16395, ECPA31_RS21480, ECPA31_RS21485, ECPA31_RS21475, 1005502.3.4954_26.peg, 1005502.3.4955_24.peg, 1005502.3.2051_36.peg, 1005502.3.2052_34.peg, 1005502.3.4922_35.peg, 1005502.3.4939_36.peg, 1005502.3.811_37.peg, 1005502.3.1487_7.peg, 1005502.3.4796_41.peg, ECPA31_RS10995, 1005502.3.3955_38.peg, ECPA31_RS15550, 1005502.3.797.peg, ECPA31_RS21020, ECPA31_RS01230, ECPA31_RS01235, ECPA31_RS21015, ECPA31_RS0125405, ECPA31_RS21025, 1005502.3.799_29.peg, 1005502.3.800_33.peg, 1005502.3.806_21.peg, 1005502.3.807_20.peg

Subsystem: Citric acid cycle